A KEGG organism pathway
Organism: Melissococcus plutonius ATCC 35311 (Prokaryotes > Bacteria > Bacilli > Melissococcus)
Projected from a reference pathway through KEGG orthologs, so not all of it need apply to this organism.

Reaction sequence 1
1. Glycerone phosphate <=> D-Glyceraldehyde 3-phosphate. D-Glyceraldehyde 3-phosphate <=> Glycerone phosphate (R01015, EC 5.3.1.1). Catalysed by triosephosphate isomerase (TIM): MPTP_0880.
2. D-Glyceraldehyde 3-phosphate <=> 3-Phospho-D-glyceroyl phosphate. D-Glyceraldehyde 3-phosphate + Orthophosphate + NAD+ <=> 3-Phospho-D-glyceroyl phosphate + NADH + H+ (R01061, EC 1.2.1.12). Catalysed by glyceraldehyde 3-phosphate dehydrogenase (phosphorylating): MPTP_0878, MPTP_1142.
3. 3-Phospho-D-glyceroyl phosphate <=> 3-Phospho-D-glycerate. ATP + 3-Phospho-D-glycerate <=> ADP + 3-Phospho-D-glyceroyl phosphate (R01512, EC 2.7.2.3). Catalysed by phosphoglycerate kinase: MPTP_0879.
4. 3-Phospho-D-glycerate <=> 2-Phospho-D-glycerate. 2-Phospho-D-glycerate <=> 3-Phospho-D-glycerate (R01518, EC 5.4.2.11). Catalysed by 2,3-bisphosphoglycerate-dependent phosphoglycerate mutase: MPTP_0235.
5. 2-Phospho-D-glycerate <=> Phosphoenolpyruvate. 2-Phospho-D-glycerate <=> Phosphoenolpyruvate + H2O (R00658, EC 4.2.1.11). Catalysed by enolase 1/2/3: MPTP_0881.
6. Phosphoenolpyruvate => Pyruvate. ATP + Pyruvate <=> ADP + Phosphoenolpyruvate (R00200, EC 2.7.1.40). Catalysed by pyruvate kinase: MPTP_1340.

Reaction sequence 2 (genes listed for only part of it)
1. Phosphoenolpyruvate + D-Erythrose 4-phosphate => 2-Dehydro-3-deoxy-D-arabino-heptonate 7-phosphate. Phosphoenolpyruvate + D-Erythrose 4-phosphate + H2O <=> 2-Dehydro-3-deoxy-D-arabino-heptonate 7-phosphate + Orthophosphate (R01826, EC 2.5.1.54). Catalysed by 3-deoxy-7-phosphoheptulonate synthase: MPTP_1072.
2. 2-Dehydro-3-deoxy-D-arabino-heptonate 7-phosphate => 3-Dehydroquinate. 2-Dehydro-3-deoxy-D-arabino-heptonate 7-phosphate <=> 3-Dehydroquinate + Orthophosphate (R03083, EC 4.2.3.4). Catalysed by 3-dehydroquinate synthase: MPTP_1073.
3. 3-Dehydroquinate => 3-Dehydroshikimate. 3-Dehydroquinate <=> 3-Dehydroshikimate + H2O (R03084, EC 4.2.1.10). Catalysed by 3-dehydroquinate dehydratase I: MPTP_1836.
4. 3-Dehydroshikimate => Shikimate. Reaction R02413. No gene is listed for this step.
5. Shikimate => Shikimate 3-phosphate. ATP + Shikimate <=> ADP + Shikimate 3-phosphate (R02412, EC 2.7.1.71). Catalysed by shikimate kinase: MPTP_1076.
6. Shikimate 3-phosphate => 5-O-(1-Carboxyvinyl)-3-phosphoshikimate. Phosphoenolpyruvate + Shikimate 3-phosphate <=> Orthophosphate + 5-O-(1-Carboxyvinyl)-3-phosphoshikimate (R03460, EC 2.5.1.19). Catalysed by 3-phosphoshikimate 1-carboxyvinyltransferase: MPTP_1075.
7. 5-O-(1-Carboxyvinyl)-3-phosphoshikimate => Chorismate. 5-O-(1-Carboxyvinyl)-3-phosphoshikimate <=> Chorismate + Orthophosphate (R01714, EC 4.2.3.5). Catalysed by chorismate synthase: MPTP_1074.

Reaction sequence 3 (genes listed for only part of it)
1. D-Fructose 6-phosphate + D-Glyceraldehyde 3-phosphate <=> D-Erythrose 4-phosphate + D-Xylulose 5-phosphate (R01067, EC 2.2.1.1). Catalysed by transketolase: MPTP_1084.
2. D-Erythrose 4-phosphate + D-Fructose 6-phosphate <=> Sedoheptulose 7-phosphate + D-Glyceraldehyde 3-phosphate. Reaction R08575. No gene is listed for this step.
3. Sedoheptulose 7-phosphate + D-Glyceraldehyde 3-phosphate <=> D-Ribose 5-phosphate + D-Xylulose 5-phosphate (R01641, EC 2.2.1.1). Catalysed by transketolase: MPTP_1084.
4. D-Xylulose 5-phosphate <=> D-Ribulose 5-phosphate. D-Ribulose 5-phosphate <=> D-Xylulose 5-phosphate (R01529, EC 5.1.3.1). Catalysed by ribulose-phosphate 3-epimerase: MPTP_0251.
5. D-Ribulose 5-phosphate <=> D-Ribose 5-phosphate. D-Ribose 5-phosphate <=> D-Ribulose 5-phosphate (R01056, EC 5.3.1.6). Catalysed by ribose 5-phosphate isomerase A: MPTP_0236.

Reaction sequence 4 (genes listed for only part of it)
1. D-Ribulose 5-phosphate + Formaldehyde <=> D-arabino-Hex-3-ulose 6-phosphate. Reaction R05338. No gene is listed for this step.
2. D-arabino-Hex-3-ulose 6-phosphate <=> D-Fructose 6-phosphate. Reaction R05339. No gene is listed for this step.
3. D-Fructose 6-phosphate <=> D-Fructose 1,6-bisphosphate. ATP + D-Fructose 6-phosphate <=> ADP + D-Fructose 1,6-bisphosphate (R00756, EC 2.7.1.11). Catalysed by 6-phosphofructokinase 1: MPTP_1341.
4. D-Fructose 1,6-bisphosphate <=> D-Glyceraldehyde 3-phosphate. D-Fructose 1,6-bisphosphate <=> Glycerone phosphate + D-Glyceraldehyde 3-phosphate (R01068, EC 4.1.2.13). Catalysed by fructose-bisphosphate aldolase, class II: MPTP_1206.

Further reactions
  L-Cystathionine => L-Homocysteine. L-Cystathionine + H2O <=> L-Homocysteine + Ammonia + Pyruvate (R01286, EC 4.4.1.13). Catalysed by cysteine-S-conjugate beta-lyase: MPTP_0554.
  S-Adenosyl-L-homocysteine => S-Ribosyl-L-homocysteine. S-Adenosyl-L-homocysteine + H2O <=> S-Ribosyl-L-homocysteine + Adenine (R00194, EC 3.2.2.9). Catalysed by adenosylhomocysteine nucleosidase: MPTP_0853.
  S-Ribosyl-L-homocysteine => L-Homocysteine. S-Ribosyl-L-homocysteine <=> (S)-4,5-Dihydroxypentane-2,3-dione + L-Homocysteine (R01291, EC 4.4.1.21). Catalysed by S-ribosylhomocysteine lyase: MPTP_1192.
  Carbamoyl phosphate + L-Ornithine => L-Citrulline. Carbamoyl phosphate + L-Ornithine <=> Orthophosphate + L-Citrulline (R01398, EC 2.1.3.3). Catalysed by ornithine carbamoyltransferase: MPTP_1094.
  (S)-1-Pyrroline-5-carboxylate => L-Proline. L-Proline + NADP+ <=> (S)-1-Pyrroline-5-carboxylate + NADPH + H+ (R01251, EC 1.5.1.2). Catalysed by pyrroline-5-carboxylate reductase: MPTP_1691.
  D-Ribose 5-phosphate => 5-Phospho-alpha-D-ribose 1-diphosphate. ATP + D-Ribose 5-phosphate <=> AMP + 5-Phospho-alpha-D-ribose 1-diphosphate (R01049, EC 2.7.6.1). Catalysed by ribose-phosphate pyrophosphokinase: MPTP_0113, MPTP_0864.
  L-Aspartate => L-Alanine. L-Aspartate <=> L-Alanine + CO2 (R00397, EC 4.1.1.12). Catalysed by aspartate 4-decarboxylase: MPTP_0441, MPTP_0995.
  L-Glutamate => L-Glutamine. ATP + L-Glutamate + Ammonia <=> ADP + Orthophosphate + L-Glutamine (R00253, EC 6.3.1.2). Catalysed by glutamine synthetase: MPTP_0832.
  Glycine <=> L-Serine. 5,10-Methylenetetrahydrofolate + Glycine + H2O <=> Tetrahydrofolate + L-Serine (R00945, EC 2.1.2.1). Catalysed by glycine hydroxymethyltransferase: MPTP_1543.
  L-Serine => Pyruvate. L-Serine <=> Pyruvate + Ammonia (R00220, EC 4.3.1.17). Catalysed by L-serine dehydratase: MPTP_1763, MPTP_1948, MPTP_1953.
  2-Oxoglutarate <=> L-Glutamate. L-Alanine + 2-Oxoglutarate <=> Pyruvate + L-Glutamate (R00258, EC 2.6.1.2). Catalysed by alanine-synthesizing transaminase: MPTP_0967.
  (S)-1-Pyrroline-5-carboxylate => L-Proline. L-Proline + NAD+ <=> (S)-1-Pyrroline-5-carboxylate + NADH + H+ (R01248, EC 1.5.1.2). Catalysed by pyrroline-5-carboxylate reductase: MPTP_1691.

This pathway is Biosynthesis of amino acids - Melissococcus plutonius ATCC 35311.
KEGG pathway mps01230
Class: Pathway map

Modules complete in this genome
  Glycolysis, core module involving three-carbon compounds (M00002)
  PRPP biosynthesis, ribose-5P => PRPP (M00005)
